SRR9219813.asm1 (Gibbons-Lab/2021_microbiome_course_data): Folate biosynthesis
Organism: an organism or community that the file does not name
6 reactions and 1 gene.
The model file names no subsystems; reactions are grouped by the subsystem or pathway that their identifiers have in BiGG, VMH, KEGG or MetaCyc, so a group may be only a fragment of its pathway.

1. DACL
   4-aminobenzoate-glutamate + H2O + H+ <=> 4-Aminobenzoate + D-Glutamate  (cytosol)

2. Dihydropteroate synthase
   2 Amino 4 hydroxy 6 hydroxymethyl 7 8 dihydropteridine + 4-Aminobenzoate => Dihydropteroate + H2O  (cytosol)

3. Dihydrofolate:NAD+ oxidoreductase, EC 1.5.1.3
   Folate + H+ + NADH => 7,8-Dihydrofolate + NAD+  (cytosol)
   Genes: k141_13_61

4. Dihydroneopterin aldolase
   Dihydroneopterin => 2 Amino 4 hydroxy 6 hydroxymethyl 7 8 dihydropteridine + Glycolaldehyde  (cytosol)

5. 5,6,7,8-Tetrahydrofolate:NAD+ oxidoreductase, EC 1.5.1.3
   Folate + 2 H+ + 2 NADH => 2 NAD+ + 5,6,7,8-Tetrahydrofolate  (cytosol)
   Genes: k141_13_61

6. 5,6,7,8-Tetrahydrofolate:NADP+ oxidoreductase, EC 1.5.1.3
   Folate + 2 H+ + 2 NADPH => 2 NADP+ + 5,6,7,8-Tetrahydrofolate  (cytosol)
   Genes: k141_13_61